Path2Models BMID000000141050: Cysteine and methionine metabolism
Organism: Clostridium kluyveri (strain NBRC 12016)
35 reactions and 59 genes.
The model assigns no subsystems; reactions are grouped by the KEGG pathway of their KEGG reaction, so a group may be only a fragment of its pathway. Arrows are two-way because the pipeline did not curate directions.

reaction | equation | compartment | EC | gene rule | PMID
MNXR861_i: ATP:L-aspartate 4-phosphotransferase | ATP + L-aspartate(1-) <=> 4-phosphonato-L-aspartic acid(2-) + ADP | intracellular | 2.7.2.4 | CKR_0535 or CKR_1335 or MetaCyc_GJNQ_1380_MONOMER | -
MNXR832_i: L-Aspartate-4-semialdehyde:NADP+ oxidoreductase (phosphorylating) | H(+) + 4-phosphonato-L-aspartic acid(2-) + NADPH <=> L-aspartate 4-semialdehyde + NADP(+) + phosphate | intracellular | 1.2.1.11 | CKR_2840 or MetaCyc_GJNQ_2894_MONOMER | -
MNXR3044_i: L-Homoserine:NAD+ oxidoreductase | H(+) + NADH(2-) + L-aspartate 4-semialdehyde <=> L-homoserine zwitterion + NAD(+) | intracellular | 1.1.1.3 | CKR_0772 or CKR_1006 | -
MNXR3045_i: L-homoserine:NADP+ oxidoreductase | H(+) + L-aspartate 4-semialdehyde + NADPH <=> L-homoserine zwitterion + NADP(+) | intracellular | 1.1.1.3 | CKR_0772 or CKR_1006 or MetaCyc_GJNQ_1051_MONOMER | -
MNXR3051_i: Succinyl-CoA:L-homoserine O-succinyltransferase | CoA + O-succinyl-L-homoserinate(1-) <=> L-homoserine zwitterion + succinyl-CoA(5-) | intracellular | 2.3.1.46 | CKR_1496 or CKR_1516 | -
MNXR31849_i: 3-Mercaptolactate:NAD+ oxidoreductase | H(+) + NADH(2-) + 3-mercaptopyruvate <=> NAD(+) + 3-Mercaptolactate | intracellular | 1.1.1.27 | CKR_1277 | -
MNXR55735_i: Methylthioadenosine methylthioribohydrolase | adenine + 5-S-methyl-5-thio-alpha-D-ribofuranose <=> 5'-S-methyl-5'-thioadenosine + H2O | intracellular | 3.2.2.16, 3.2.2.9 | CKR_1095 or MetaCyc_GJNQ_1140_MONOMER | -
MNXR4892_i: S-adenosylmethioninamine:putrescine 3-aminopropyltransferase | H(+) + spermidine(3+) + 5'-S-methyl-5'-thioadenosine <=> putrescine + S-adenosylmethioninaminium | intracellular | 2.5.1.16 | CKR_2795 or MetaCyc_GJNQ_2844_MONOMER | -
MNXR484_i: S-adenosyl-L-methionine carboxy-lyase [(5-deoxy-5-adenosyl)(3-aminopropyl)methylsulfonium-forming] | H(+) + S-adenosyl-L-methionine <=> CO(2) + S-adenosylmethioninaminium | intracellular | 4.1.1.50 | CKR_1458 or MetaCyc_GJNQ_1503_MONOMER | -
MNXR4895_i: S-adenosylmethioninamine:spermidine 3-aminopropyltransferase | H(+) + 5'-S-methyl-5'-thioadenosine + spermine(4+) <=> spermidine(3+) + S-adenosylmethioninaminium | intracellular | 2.5.1.16, 2.5.1.22 | CKR_2795 | -
MNXR3639_i: S-methyl-5'-thioadenosine:phosphate S-methyl-5-thio-alpha-D-ribosyl-transferase | adenine + S-methyl-5-thio-alpha-D-ribose 1-phosphate(2-) <=> 5'-S-methyl-5'-thioadenosine + phosphate | intracellular | 2.4.2.28 | MetaCyc_GJNQ_1140_MONOMER | -
MNXR1361_i: L-cystathionine L-homocysteine-lyase (deaminating; pyruvate-forming) | H2O + L-cystathionine dizwitterion <=> homocysteine zwitterion + NH4(+) + pyruvate | intracellular | 4.4.1.8 | CKR_0906 or CKR_0934 or MetaCyc_GJNQ_951_MONOMER | -
MNXR3495_i: 5-Methyltetrahydrofolate:L-homocysteine S-methyltransferase | L-methionine zwitterion + (6S)-5,6,7,8-tetrahydrofolate <=> homocysteine zwitterion + 5-methyltetrahydrofolate(2-) | intracellular | 2.1.1.13, 2.1.1.14 | CKR_0880 or CKR_1635 or CKR_1636 or CKR_1920 or CKR_1988 or MetaCyc_GJNQ_925_MONOMER | -
MNXR7613_i: 5-Methyltetrahydropteroyltri-L-glutamate:L-homocysteine S-methyltransferase | homocysteine zwitterion + 5-methyltetrahydropteroyltri-L-glutamate(4-) <=> tetrahydropteroyltri-L-glutamate(4-) + L-methionine zwitterion | intracellular | 2.1.1.14 | CKR_1636 or CKR_1920 or CKR_0880 or CKR_1635 or CKR_1988 or MetaCyc_GJNQ_1681_MONOMER or MetaCyc_GJNQ_2033_MONOMER | -
MNXR3487_i: ATP:L-methionine S-adenosyltransferase | H2O + ATP + L-methionine zwitterion <=> diphosphate(3-) + S-adenosyl-L-methionine + phosphate | intracellular | 2.5.1.6 | CKR_1518 or CKR_2348 or CKR_3244 or MetaCyc_GJNQ_2393_MONOMER or MetaCyc_GJNQ_3311_MONOMER | -
MNXR59724_i: S-Adenosyl-L-methionine:DNA (cytosine-5-)-methyltransferase | H(+) + a DNA 5-methylcytosine + S-adenosyl-L-homocysteine <=> DNA-Cytosines + S-adenosyl-L-methionine | intracellular | 2.1.1.37 | CKR_2367 or CKR_2908 | -
MNXR2929_i: S-Adenosyl-L-methionine:L-homocysteine S-methyltransferase | H(+) + S-adenosyl-L-homocysteine + L-methionine zwitterion <=> homocysteine zwitterion + S-adenosyl-L-methionine | intracellular | 2.1.1.-, 2.1.1.10 | CKR_1635 or CKR_1988 or CKR_0880 or CKR_1636 or CKR_1920 or MetaCyc_GJNQ_1680_MONOMER or MetaCyc_GJNQ_2033_MONOMER | -
MNXR4623_i: S-(5-deoxy-D-ribos-5-yl)-L-homocysteine homocysteine-lyase [(4S)-4,5-dihydroxypentan-2,3-dione-forming] | homocysteine zwitterion + (S)-4,5-dihydroxypentane-2,3-dione <=> S-(5-deoxy-D-ribos-5-yl)-L-homocysteine zwitterion | intracellular | 4.4.1.21 | CKR_1449 or MetaCyc_GJNQ_1494_MONOMER | -
MNXR579_i: S-Adenosyl-L-homocysteine homocysteinylribohydrolase | adenine + S-(5-deoxy-D-ribos-5-yl)-L-homocysteine zwitterion <=> S-adenosyl-L-homocysteine + H2O | intracellular | 3.2.2.9 | CKR_1095 or MetaCyc_GJNQ_1140_MONOMER | -
MNXR30666_i: O-acetyl-L-homoserine:hydrogen sulfide S-(3-amino-3-carboxypropyl)transferase | O-acetyl-L-homoserine zwitterion + hydrogen sulfide <=> homocysteine zwitterion + acetate | intracellular | 2.5.1.49, 4.2.99.10, 4.2.99.8 | CKR_0879 or CKR_1681 or CKR_1913 or CKR_1915 or CKR_1922 | -
MNXR30965_i: O3-acetyl-L-serine:hydrogen-sulfide 2-amino-2-carboxyethyltransferase | acetate + L-cysteine zwitterion <=> O-acetyl-L-serine zwitterion + hydrogen sulfide | intracellular | 2.5.1.47, 2.5.1.49, 2.5.1.65, 4.2.99.8 | CKR_0907 or CKR_3018 | -
MNXR4808_i: acetyl-CoA:L-serine O-acetyltransferase | CoA + O-acetyl-L-serine zwitterion <=> acetyl-CoA(4-) + L-serine | intracellular | 2.3.1.30 | CKR_3017 | -
MNXR4815_i: L-Serine hydro-lyase | 2-aminoacrylic acid + H2O <=> L-serine | intracellular | 4.3.1.17 | CKR_0622 or CKR_0623 | -
MNXR33930_i: D-cysteine sulfide-lyase (deaminating; pyruvate-forming) | H2O + D-cysteine zwitterion <=> H(+) + NH4(+) + pyruvate + hydrogen sulfide | intracellular | 4.4.1.15 | CKR_0446 or MetaCyc_GJNQ_479_MONOMER | -
MNXR32753_i: L-Cysteine hydrogen-sulfide-lyase (deaminating; pyruvate-forming) | H2O + L-cysteine zwitterion <=> H(+) + NH4(+) + pyruvate + hydrogen sulfide | intracellular | 4.1.99.1, 4.4.1.1, 4.4.1.8 | CKR_0906 or CKR_0934 | -
MNXR3491_i: L-methionine methanethiol-lyase (deaminating;2-oxobutanoate-forming) | H2O + L-methionine zwitterion <=> NH4(+) + 2-oxobutanoate + methanethiol | intracellular | 4.4.1.11 | CKR_1517 | -
MNXR1351_i: L-Cystine L-Cysteine-lyase (deaminating) | H2O + L-cystine zwitterion <=> NH4(+) + pyruvate + 3-disulfanyl-L-alanine zwitterion | intracellular | 4.4.1.1, 4.4.1.8 | CKR_0906 or CKR_0934 | -
MNXR14935_i: O-acetyl-L-homoserine acetate-lyase (L-homocysteine forming) | H(+) + thioredoxin + trioxidosulfanidosulfate(1-) + O-acetyl-L-homoserine zwitterion <=> homocysteine zwitterion + thioredoxin disulfide + acetate + HSO(3)(-) | intracellular | 2.5.1.49 | CKR_0879 or CKR_1681 or CKR_1913 or CKR_1915 or CKR_1922 | -
MNXR949_i: Trimethylaminoacetate:L-homosysteine S-methyltransferase | homocysteine zwitterion + betaine <=> N,N-dimethylglycine zwitterion + L-methionine zwitterion | intracellular | 2.1.1.5 | CKR_0880 or CKR_1635 or CKR_1636 or CKR_1920 or CKR_1988 | -
MNXR31786_i: L-cysteate:2-oxoglutarate aminotransferase | 2-oxoglutarate + L-cysteate(1-) <=> 3-sulfonatopyruvate(2-) + L-glutamate | intracellular | 2.6.1.1 | CKR_0802 or CKR_1346 or CKR_1460 or MetaCyc_GJNQ_655_MONOMER or MetaCyc_GJNQ_838_MONOMER or MetaCyc_GJNQ_1391_MONOMER or MetaCyc_GJNQ_1505_MONOMER | -
MNXR54915_i: 3-sulfino-L-alanine:2-oxoglutarate aminotransferase | 2-oxoglutarate + 3-sulfino-L-alanine <=> 3-sulfinyl-pyruvate + L-glutamate | intracellular | 2.6.1.-, 2.6.1.1 | CKR_0802 or CKR_1346 or CKR_1460 | -
MNXR30967_i: L-Cysteine:2-oxoglutarate aminotransferase | 2-oxoglutarate + L-cysteine zwitterion <=> 3-mercaptopyruvate + L-glutamate | intracellular | 2.6.1.1, 2.6.1.3 | CKR_0802 or CKR_1346 or CKR_1460 | -
MNXR1357_i: L-cysteine:2-oxoglutarate aminotransferase | 2-oxoglutarate + L-cysteine zwitterion <=> 3-mercaptopyruvate + glutamate(1-) | intracellular | 2.6.1.1 | CKR_0802 or CKR_1346 or CKR_1460 | -
MNXR1355_i: 3-Sulfino-L-alanine 4-carboxy-lyase | H(+) + 3-sulfino-L-alanine <=> L-alanine zwitterion + sulfur dioxide | intracellular | 4.1.1.12 | CKR_0621 | -
MNXR4843_i: O-Succinyl-L-homoserine succinate-lyase (adding cysteine) | H(+) + succinate(2-) + L-cystathionine dizwitterion <=> L-cysteine zwitterion + O-succinyl-L-homoserinate(1-) | intracellular | 2.5.1.48, 4.2.99.9 | MetaCyc_GJNQ_951_MONOMER | -